UDP-N-acetylmuramoyl-pentapeptide biosynthesis II (lysine-containing) in an organism or community that the file does not name
Subsystem of GCA_000010425.1 (dienerlab/2026_strain_course), a genome-scale metabolic model of an organism or community that the file does not name. It holds 12 reactions and 8 genes.

1. glutamate racemase, EC 5.1.1.3
   L-Glutamate ⇌ D-Glutamate  (cytosol)
   Genes: AP009256_1_1212
   KEGG R00260; MetaNetX MNXR100288

2. UDP-N-acetylmuramoyl-L-alanine:D-glutamate ligase(ADP-forming), EC 6.3.2.9
   ATP + D-Glutamate + UDP-N-acetylmuramoyl-L-alanine → Phosphate + H+ + ADP + UDP-N-acetylmuramoyl-L-alanyl-D-glutamate  (cytosol)
   Genes: AP009256_1_1144
   KEGG R02783; MetaNetX MNXR105038

3. UDP-N-acetylmuramoyl-L-alanyl-D-glutamate:L-lysine gamma-ligase (ADP-forming), EC 6.3.2.7
   ATP + L-Lysine + UDP-N-acetylmuramoyl-L-alanyl-D-glutamate → Phosphate + H+ + ADP + UDP-N-acetylmuramoyl-L-alanyl-D-glutamyl-L-lysine  (cytosol)
   Genes: AP009256_1_1127

4. UDP-N-acetylmuramoyl-L-alanyl-D-glutamyl-L-lysine:alanyl-D-alanine ligase (ADP-forming), EC 6.3.2.10
   ATP + Ala-Ala + UDP-N-acetylmuramoyl-L-alanyl-D-glutamyl-L-lysine → Phosphate + H+ + ADP + UDP-N-acetylmuramoyl-L-alanyl-D-glutamyl-L-lysyl-D-alanyl-D-alanine  (cytosol)
   Genes: AP009256_1_1146

5. UDP-N-acetylmuramoyl-L-alanyl-D-glutamate:L-lysine ligase, EC 6.3.2.7
   ATP + L-Lysine + UDP-N-acetylmuramoyl-L-alanyl-D-glutamate → Phosphate + H+ + ADP + UDP-N-acetylmuramoyl-L-alanyl-gamma-D-glutamyl-L-lysine  (cytosol)
   Genes: AP009256_1_1127
   KEGG R02786; MetaNetX MNXR105015

6. UDP-N-acetylmuramoyl-L-alanyl-D-glutamyl-L-lysine:alanyl-D-alanine, EC 6.3.2.10
   ATP + Ala-Ala + UDP-N-acetylmuramoyl-L-alanyl-gamma-D-glutamyl-L-lysine → Phosphate + H+ + ADP + UDPMurAc(oyl-L-Ala-D-gamma-Glu-L-Lys-D-Ala-D-Ala)  (cytosol)
   Genes: AP009256_1_1146
   KEGG R04573; MetaNetX MNXR108972

7. Phosphoenolpyruvate:UDP-N-acetyl-D-glucosamine 1-carboxyvinyl-transferase, EC 2.5.1.7
   Phosphoenolpyruvate + UDP-N-acetylglucosamine → Phosphate + UDP-N-acetylglucosamine enolpyruvate  (cytosol)
   Genes: AP009256_1_192
   KEGG R00660; MetaNetX MNXR105032

8. UDP-N-acetylmuramate:NADP+ oxidoreductase, EC 1.3.1.98
   H+ + NADH + UDP-N-acetylglucosamine enolpyruvate → NAD + UDP-MurNAc  (cytosol)
   Genes: AP009256_1_305
   MetaNetX MNXR108012

9. UDP-N-acetylmuramate:L-alanine ligase (ADP-forming), EC 6.3.2.8
   ATP + L-Alanine + UDP-MurNAc → Phosphate + H+ + ADP + UDP-N-acetylmuramoyl-L-alanine  (cytosol)
   Genes: AP009256_1_1141
   MetaNetX MNXR105039

10. UDP-N-acetylmuramate:NADP+ oxidoreductase, EC 1.3.1.98
   H+ + NADPH + UDP-N-acetylglucosamine enolpyruvate → NADP + UDP-MurNAc  (cytosol)
   Genes: AP009256_1_305
   MetaNetX MNXR105041

11. D-AlanineD-Alanine ligase (ADP-forming), EC 6.3.2.4
   ATP + 2 D-Alanine → Phosphate + H+ + ADP + Ala-Ala  (cytosol)
   Genes: AP009256_1_195
   KEGG R01150; MetaNetX MNXR95678

12. UDP-N-acetylmuramoyl-L-alanyl-D-glutamyl-meso-2,6-diaminoheptanedioate:D-alanyl-D-alanine ligase(ADP-forming), EC 6.3.2.10
   ATP + Ala-Ala + UDP-N-acetylmuramoyl-L-alanyl-D-gamma-glutamyl-meso-2-6-diaminopimelate → Phosphate + H+ + ADP + UDP-N-acetylmuramoyl-L-alanyl-D-glutamyl-6-carboxy-L-lysyl-D-alanyl- D-alanine  (cytosol)
   Genes: AP009256_1_1146
   KEGG R04617; MetaNetX MNXR109004

Genes: AP009256_1_1212, AP009256_1_192, AP009256_1_195, AP009256_1_1144, AP009256_1_1127, AP009256_1_305, AP009256_1_1141, AP009256_1_1146